Zeatin biosynthesis in Pseudomonas aeruginosa
Subsystem of Pseudomonas_aeruginosa_UCBPP-PA14_SEED_model (liaochen1988/Source_code_for_Pseudomonas_Metabolomics_Paper), a genome-scale metabolic model of Pseudomonas aeruginosa. It holds 3 reactions and 2 genes.
The model file names no subsystems; reactions are grouped by the subsystem or pathway that their identifiers have in BiGG, VMH, KEGG or MetaCyc, so a group may be only a fragment of its pathway.

1. UDP-D-xylose:zeatin O-beta-D-xylosyltransferase (rxn01528_c0), EC 2.4.2.40
   UDP-xylose + Zeatin <=> UDP + O-beta-D-Xyloxylzeatin  (cytosol_0)
   Genes: fig|287.6656.peg.2083

2. 2-Isopentenyl-diphosphate:ATP delta2-isopentenyltransferase (rxn07841_c0), EC 2.5.1.-, 2.5.1.112
   ATP + DMAPP <=> PPi + H+ + Isopentenyl-ATP  (cytosol_0)
   Genes: fig|287.6656.peg.5269

3. 2-Isopentenyl-diphosphate:ADP delta2-isopentenyltransferase (rxn07842_c0), EC 2.5.1.-, 2.5.1.112
   ADP + DMAPP <=> PPi + H+ + Isopentenyl-ADP  (cytosol_0)
   Genes: fig|287.6656.peg.5269